Cardiolipin Biosynthesis CL(13:0/i-19:0/21:0/25:0) (SMP0272963)

Organism: Mus musculus
Category: Metabolite Pathway / Metabolic

Summary:
Cardiolipin (CL) is an important component of the inner mitochondrial membrane where it constitutes about 20% of the total lipid composition. It is essential for the optimal function of numerous enzymes that are involved in mitochondrial energy metabolism (Wikipedia). Cardiolipin biosynthesis occurs mainly in the mitochondria, but there also exists an alternative synthesis route for CDP-diacylglycerol that takes place in the endoplasmic reticulum. This second route may supplement this pathway. All membrane-localized enzymes are coloured dark green in the image. First, dihydroxyacetone phosphate (or glycerone phosphate) from glycolysis is used by the cytosolic enzyme glycerol-3-phosphate dehydrogenase [NAD(+)] to synthesize sn-glycerol 3-phosphate. Second, the mitochondrial outer membrane enzyme glycerol-3-phosphate acyltransferase esterifies an acyl-group to the sn-1 position of sn-glycerol 3-phosphate to form 1-acyl-sn-glycerol 3-phosphate (lysophosphatidic acid or LPA). Third, the enzyme 1-acyl-sn-glycerol-3-phosphate acyltransferase converts LPA into phosphatidic acid (PA or 1,2-diacyl-sn-glycerol 3-phosphate) by esterifying an acyl-group to the sn-2 position of the glycerol backbone. PA is then transferred to the inner mitochondrial membrane to continue cardiolipin synthesis. Fourth, magnesium-dependent phosphatidate cytidylyltransferase catalyzes the conversion of PA into CDP-diacylglycerol. Fifth, CDP-diacylglycerol--glycerol-3-phosphate 3-phosphatidyltransferase synthesizes phosphatidylglycerophosphate (PGP). Sixth, phosphatidylglycerophosphatase and protein-tyrosine phosphatase dephosphorylates PGP to form phosphatidylglycerol (PG). Last, cardiolipin synthase catalyzes the synthesis of cardiolipin by transferring a phosphatidyl group from a second CDP-diacylglycerol to PG. It requires a divalent metal cation cofactor.

References:
PMID 3027100, PMID 3755721, PMID 3015943, PMID 1721057, PMID 16682971, PMID 16141072